One subsystem of SR_BR_Cellulose (itsamit/BovineGut), a genome-scale metabolic model of an organism or community that the file does not name: 11 reactions and 6 genes.
The model file names no subsystems; reactions are grouped by the subsystem or pathway that their identifiers have in BiGG, VMH, KEGG or MetaCyc, so a group may be only a fragment of its pathway.

1. L-Isoleucine:2-oxoglutarate aminotransferase, EC 2.6.1.42
   L-Isoleucine + 2-Oxoglutarate ⇌ 3MOP + L-Glutamate  (c0sr)
   Genes: fig|6666666.1104745.peg.2542

2. L-Valine:2-oxoglutarate aminotransferase, EC 2.6.1.42, 2.6.1.6
   L-Valine + 2-Oxoglutarate ⇌ L-Glutamate + 3-Methyl-2-oxobutanoate  (c0sr)
   Genes: fig|6666666.1104745.peg.2542

3. L-Leucine:2-oxoglutarate aminotransferase, EC 2.6.1.42, 2.6.1.6, 2.6.1.67
   2-Oxoglutarate + L-Leucine ⇌ L-Glutamate + 4MOP  (c0sr)
   Genes: fig|6666666.1104745.peg.2542

4. (S)-3-Hydroxyisobutyryl-CoA hydro-lyase, EC 4.2.1.17
   Methacrylyl-CoA + H2O ⇌ (S)-3-Hydroxyisobutyryl-CoA  (c0sr)
   Genes: fig|6666666.1104745.peg.365

5. (2S,3S)-3-Hydroxy-2-methylbutanoyl-CoA hydro-liase, EC 4.2.1.17
   2-methyl-3-hydroxy-butyryl-CoA ⇌ Tiglyl-CoA + H2O  (c0sr)
   Genes: fig|6666666.1104745.peg.365

6. Methylmalonyl CoA epimerase, EC 5.1.99.1
   L-methylmalonyl-CoA ⇌ D-methylmalonyl-CoA  (c0sr)
   Genes: fig|6666666.1104745.peg.564

7. Methylmalonyl CoA CoA carbonylmutase, EC 5.4.99.2
   L-methylmalonyl-CoA ⇌ Succinyl-CoA  (c0sr)
   Genes: fig|6666666.1104745.peg.567

8. L-Isoleucine:2-oxoglutarate aminotransferase, EC 2.6.1.42
   L-Isoleucine + 2-Oxoglutarate ⇌ 3MOP + L-Glutamate  (c0br)
   Genes: fig|6666666.1104739.peg.220

9. L-Valine:2-oxoglutarate aminotransferase, EC 2.6.1.42, 2.6.1.6
   2-Oxoglutarate + L-Valine ⇌ L-Glutamate + 3-Methyl-2-oxobutanoate  (c0br)
   Genes: fig|6666666.1104739.peg.220

10. L-Leucine:2-oxoglutarate aminotransferase, EC 2.6.1.42, 2.6.1.6, 2.6.1.67
   2-Oxoglutarate + L-Leucine ⇌ L-Glutamate + 4MOP  (c0br)
   Genes: fig|6666666.1104739.peg.220

11. Methylmalonyl CoA epimerase, EC 5.1.99.1
   L-methylmalonyl-CoA ⇌ D-methylmalonyl-CoA  (c0br)
   Genes: fig|6666666.1104739.peg.1372

Subsystem: Valine, leucine and isoleucine degradation